One subsystem of Lactobacillus paracasei subsp. paracasei Lpp120 (Tjmoutinho/Lactobacillus), a genome-scale metabolic model of Lacticaseibacillus paracasei subsp. paracasei Lpp120: 10 reactions and 10 genes.
The model file names no subsystems; reactions are grouped by the subsystem or pathway that their identifiers have in BiGG, VMH, KEGG or MetaCyc, so a group may be only a fragment of its pathway.

1. N-Ribosylnicotinamide:orthophosphate ribosyltransferase, EC 2.4.2.1
   Phosphate + N-Ribosylnicotinamide ⇌ H+ + Nicotinamide + Ribose 1-phosphate  (cytosol)
   Genes: 1256223_._3_._peg_._625

2. Nicotinamide amidohydrolase, EC 3.5.1.19, 3.5.1.4
   H2O + Nicotinamide → NH3 + Niacin  (cytosol)
   Genes: 1256223_._3_._peg_._1164

3. Nicotinate D-ribonucleoside:orthophosphate ribosyltransferase, EC 2.4.2.1
   Phosphate + Nicotinate D-ribonucleoside ⇌ H+ + Niacin + Ribose 1-phosphate  (cytosol)
   Genes: 1256223_._3_._peg_._625

4. Nicotinate D-ribonucleotide:diphosphate phosphoribosyltransferase, EC 2.4.2.11
   PPi + Nicotinate ribonucleotide ⇌ PRPP + Niacin  (cytosol)
   Genes: 1256223_._3_._peg_._1165 or 1256223_._3_._peg_._1166 or 1256223_._3_._peg_._2357

5. Nicotinate-nucleotide:pyrophosphate phosphoribosyltransferase (carboxylating), EC 2.4.2.19
   H+ + PRPP + Quinolinate → CO2 + PPi + Nicotinate ribonucleotide  (cytosol)
   Genes: 1256223_._3_._peg_._2388

6. ATP:nicotinamide-nucleotide adenylyltransferase, EC 2.7.7.1, 2.7.7.18
   ATP + Nicotinate ribonucleotide ⇌ PPi + Deamido-NAD  (cytosol)
   Genes: 1256223_._3_._peg_._908 or 1256223_._3_._peg_._908

7. deamido-NAD+:ammonia ligase (AMP-forming), EC 6.3.1.5, 6.3.5.1
   ATP + NH3 + Deamido-NAD → NAD + PPi + AMP + 2 H+  (cytosol)
   Genes: 1256223_._3_._peg_._2355

8. ATP:N-ribosylnicotinamide 5'-phosphotransferase, EC 2.7.1.22
   ATP + N-Ribosylnicotinamide ⇌ ADP + H+ + Nicotinamide ribonucleotide  (cytosol)
   Genes: 1256223_._3_._peg_._1754

9. ATP:nicotinamide-nucleotide adenylyltransferase, EC 2.7.7.1, 2.7.7.18
   ATP + Nicotinamide ribonucleotide ⇌ NAD + PPi  (cytosol)
   Genes: 1256223_._3_._peg_._908

10. ATP:NAD+ 2'-phosphotransferase, EC 2.7.1.23
   ATP + NAD ⇌ NADP + ADP + H+  (cytosol)
   Genes: 1256223_._3_._peg_._1043

Genes: 1256223_._3_._peg_._2388, 1256223_._3_._peg_._1164, 1256223_._3_._peg_._908, 1256223_._3_._peg_._625, 1256223_._3_._peg_._1165, 1256223_._3_._peg_._1166, 1256223_._3_._peg_._2357, 1256223_._3_._peg_._1754, 1256223_._3_._peg_._1043, 1256223_._3_._peg_._2355

Subsystem: Nicotinate and nicotinamide metabolism